Glycolysis / Gluconeogenesis in Legionella pneumophila str. Corby
Subsystem of 400673.7 (emmamglass/PATHGENN), a genome-scale metabolic model of Legionella pneumophila str. Corby. It holds 27 reactions and 40 genes.
The model file names no subsystems; reactions are grouped by the subsystem or pathway that their identifiers have in BiGG, VMH, KEGG or MetaCyc, so a group may be only a fragment of its pathway.
The model names genes by KEGG entries, such as crs:FQB35_02735. These are probably homologs, not this organism's own genes.

1. Enzyme N6-(Dihydrolipoyl)Lysine:Nad+ Oxidoreductase; Dihydrolipoyl Dehydrogenase, EC 1.8.1.4
   NAD + Dihydrolipoamide-E ⇌ Enzyme N6-(lipoyl)lysine + NADH + H+  (cytosol)
   Genes: crs:FQB35_02735 or lpn:lpg1502 or lpc:LPC_0921

2. 2-Phospho-D-glycerate 2,3-phosphomutase, EC 5.4.2.1, 5.4.2.11, 5.4.2.12
   3-Phosphoglycerate ⇌ 2-Phospho-D-glycerate  (cytosol)
   Genes: lpc:LPC_2845

3. 14-3-2-protein, EC 4.2.1.11
   2-Phospho-D-glycerate ⇌ H2O + Phosphoenolpyruvate  (cytosol)
   Genes: lpc:LPC_1523

4. ATP:pyruvate 2-O-phosphotransferase, EC 2.7.1.40
   ADP + Phosphoenolpyruvate + H+ ⇌ ATP + Pyruvate  (cytosol)
   Genes: lpc:LPC_0157

5. pyruvate dehydrogenase E1 component alpha subunit, EC 1.2.4.1, 2.2.1.6, 4.1.1.1
   Pyruvate + TPP + H+ → CO2 + 2-Hydroxyethyl-ThPP  (cytosol)
   Genes: lpc:LPC_0980 or lpo:LPO_1517 or rub:GBA63_11955 or lph:LPV_1308 or lpn:lpg1559

6. 2-(alpha-Hydroxyethyl)thiamine diphosphate:lipoamide, EC 1.2.4.1
   Lipoamide + 2-Hydroxyethyl-ThPP ⇌ TPP + S-Acetyldihydrolipoamide  (cytosol)
   Genes: lpc:LPC_0980 or lpo:LPO_1517 or lpn:lpg1559

7. Pyruvate Decarboxylase, Putative, EC 4.1.1.1
   2-Hydroxyethyl-ThPP ⇌ TPP + Acetaldehyde  (cytosol)
   Genes: lph:LPV_1308

8. ALCOHOL-DEHYDROG-RXN, EC 1.1.1.1, 1.1.1.71
   NAD + Ethanol ⇌ NADH + H+ + Acetaldehyde  (cytosol)
   Genes: hya:HY04AAS1_1631 or rpb:RPB_1148 or reh:H16_B1699 or lpc:LPC_1984 or ret:RHE_CH02884

9. Aldehyde Dehydrogenase, Putative (Aldh), EC 1.2.1.3, 1.2.1.5
   H2O + NAD + Acetaldehyde ⇌ NADH + Acetate + 2 H+  (cytosol)
   Genes: bxe:Bxe_A0172 or lpf:lpl1304

10. Acetate--Coa Ligase (Adp-Forming), EC 6.2.1.13
   ATP + CoA + Acetate ⇌ ADP + Phosphate + Acetyl-CoA  (cytosol)
   Genes: ffo:FFONT_0734

11. pyruvate synthase, EC 1.2.7.-, 1.2.7.1
   CoA + Pyruvate + 2 Oxidizedferredoxin ⇌ CO2 + Acetyl-CoA + H+ + 2 Reducedferredoxin  (cytosol)
   Genes: lpc:LPC_2341 or lpc:LPC_2342

12. DIHYDLIPACETRANS-RXN, EC 2.3.1.12
   Acetyl-CoA + Dihydrolipoamide ⇌ CoA + S-Acetyldihydrolipoamide  (cytosol)
   Genes: vmo:VMUT_1161 or dor:Desor_4331 or lpc:LPC_0982 or lpc:LPC_0922

13. Acetyl-Coa Synthetase, EC 6.2.1.1
   ATP + CoA + Acetate → PPi + AMP + Acetyl-CoA + H+  (cytosol)
   Genes: lpc:LPC_0147 or lok:Loa_02491

14. Gtp:Oxaloacetate Carboxy-Lyase (Adding Gtp;Phosphoenolpyruvate-Forming), EC 4.1.1.32
   Oxaloacetate + GTP ⇌ CO2 + GDP + Phosphoenolpyruvate  (cytosol)
   Genes: tbm:BK010_04020

15. ATP:alpha-D-glucose 6-phosphotransferase, EC 2.7.1.1, 2.7.1.2
   ALPHA-D-GLUCOSE + ATP ⇌ 6-O-phosphonato-alpha-D-glucopyranose + ADP + H+  (cytosol)
   Genes: lpu:LPE509_02803

16. RXN-6182, EC 5.3.1.9
   6-O-phosphonato-alpha-D-glucopyranose ⇌ 6-O-phosphonato-beta-D-fructofuranose  (cytosol)
   Genes: lpc:LPC_2533

17. 6-phosphofructokinase, EC 2.7.1.11
   ATP + 6-O-phosphonato-beta-D-fructofuranose ⇌ ADP + H+ + 1,6-di-O-phosphonato-beta-D-fructofuranose  (cytosol)
   Genes: lpc:LPC_1367

18. 1,6-Diphosphofructose aldolase, EC 4.1.2.13
   1,6-di-O-phosphonato-beta-D-fructofuranose ⇌ Glycerone-phosphate + Glyceraldehyde3-phosphate  (cytosol)
   Genes: lph:LPV_0572

19. Triosephosphate Isomerase, EC 5.3.1.1
   Glyceraldehyde3-phosphate ⇌ Glycerone-phosphate  (cytosol)
   Genes: lpc:LPC_3078

20. 3-phosphoglyceraldehyde dehydrogenase, EC 1.2.1.12, 1.2.1.59
   NAD + Phosphate + Glyceraldehyde3-phosphate ⇌ 1,3-Bisphospho-D-glycerate + NADH + H+  (cytosol)
   Genes: lpc:LPC_0159

21. 3-PGK, EC 2.7.2.3
   ATP + 3-Phosphoglycerate ⇌ ADP + 1,3-Bisphospho-D-glycerate  (cytosol)
   Genes: lpc:LPC_0158

22. Glucokinase, EC 2.7.1.1, 2.7.1.2
   beta-D-Glucose + ATP ⇌ beta-D-Glucose 6-phosphate + ADP + H+  (cytosol)
   Genes: lpu:LPE509_02803

23. Glucose-6-Phosphate Isomerase, EC 5.1.3.15, 5.3.1.9
   D-glucose-6-phosphate ⇌ beta-D-Glucose 6-phosphate  (cytosol)
   Genes: lpc:LPC_2533 or xsa:SB85_13350 or slm:BIZ42_09255

24. Glucose-6-Phosphate Isomerase, EC 5.3.1.9
   beta-D-Glucose 6-phosphate ⇌ D-fructose-6-phosphate  (cytosol)
   Genes: lpc:LPC_2533

25. Phosphoglucomutase, EC 5.4.2.2, 5.4.2.5
   Glucose-1-phosphate ⇌ D-glucose-6-phosphate  (cytosol)
   Genes: salx:SALLE_v1c03860 or lpc:LPC_1992

26. Ethanol:Cytochrome C Oxidoreductase, EC 1.1.2.8
   Pyrroloquinoline-quinone + Ethanol → Acetaldehyde + PQQH2  (cytosol)
   Genes: bid:Bind_1201

27. Itp:Oxaloacetate Carboxy-Lyase (Adding Itp; Phosphoenolpyruvate-Forming), EC 4.1.1.32
   Oxaloacetate + ITP → CO2 + Phosphoenolpyruvate + IDP  (cytosol)
   Genes: tbm:BK010_04020

Genes: lpc:LPC_0980, lpo:LPO_1517, rub:GBA63_11955, lph:LPV_1308, lpn:lpg1559, crs:FQB35_02735, lpn:lpg1502, lpc:LPC_0921, lpc:LPC_2845, lpc:LPC_2341, lpc:LPC_2342, lph:LPV_0572, lpu:LPE509_02803, lpc:LPC_1523, lpc:LPC_0159, salx:SALLE_v1c03860, lpc:LPC_1992, lpc:LPC_0158, hya:HY04AAS1_1631, rpb:RPB_1148, reh:H16_B1699, lpc:LPC_1984, ret:RHE_CH02884, lpc:LPC_0157, lpc:LPC_2533, xsa:SB85_13350, slm:BIZ42_09255, lpc:LPC_3078, bxe:Bxe_A0172, lpf:lpl1304, bid:Bind_1201, vmo:VMUT_1161, dor:Desor_4331, lpc:LPC_0982, lpc:LPC_0922, ffo:FFONT_0734, lpc:LPC_0147, lok:Loa_02491, lpc:LPC_1367, tbm:BK010_04020